One subsystem of SRR9274838.asm1 (Gibbons-Lab/2021_microbiome_course_data), a genome-scale metabolic model of an organism or community that the file does not name: 17 reactions and 23 genes.
The model file names no subsystems; reactions are grouped by the subsystem or pathway that their identifiers have in BiGG, VMH, KEGG or MetaCyc, so a group may be only a fragment of its pathway.

- Acetate + ATP <=> Acetyl-adenylate + Diphosphate in the cytosol. AADb, encoded by k141_110_7.
- Acetyl-adenylate + CoA <=> Acetyl-CoA + AMP in the cytosol. AADa, encoded by k141_110_7.
- Acetaldehyde + CoA + NAD+ <=> Acetyl-CoA + H+ + NADH in the cytosol. Acetaldehyde dehydrogenase (acetylating) (EC 1.2.1.10), encoded by k141_235_19 or k141_69_69.
- Acetyl-CoA + Phosphate <=> Acetyl phosphate + CoA in the cytosol. Phosphotransacetylase (EC 2.3.1.8), encoded by k141_201_61 or k141_239_16 or k141_94_78.
- Acetate + ATP <=> Acetyl phosphate + ADP in the cytosol. Acetate kinase (EC 2.7.2.1, 2.7.2.15), encoded by k141_149_43 or k141_201_62.
- Acetate + Succinyl-CoA <=> Acetyl-CoA + Succinate in the cytosol. Succinyl-CoA:acetate CoA transferase (EC 2.8.3.18), encoded by k141_280_13.
- Acetate + ATP + CoA => Acetyl-CoA + AMP + Diphosphate in the cytosol. Acetyl-CoA synthetase (EC 6.2.1.1), encoded by k141_110_7.
- Acetol cytosol + H+ + NADPH => (S)-Propane-1,2-diol + NADP+ in the cytosol. Aldose reductase (acetol), encoded by k141_235_19.
- D-Lactate + NAD+ <=> H+ + NADH + Pyruvate in the cytosol. D-lactate dehydrogenase (EC 1.1.1.28), encoded by k141_260_5.
- D-3-Amino-isobutanoate + Pyruvate <=> 2-Methyl-3-oxopropanoate + L-Alanine in the cytosol. D3AIBT, no gene assigned.
- CoA + Pyruvate => Acetyl-CoA + Formate in the cytosol. Pyruvate formate lyase (EC 2.3.1.54), encoded by k141_149_84 or k141_80_9 or (k141_149_83 and k141_149_84) or (k141_80_10 and k141_80_9).
- CoA + Flavodoxin (oxidized) - obsolete + H+ + Pyruvate => Acetyl-CoA + CO2 + Flavodoxin (reduced) - obsolete in the cytosol. Pyruvate flavodoxin oxidoreductase (EC 1.2.7.-, 1.2.7.1), encoded by k141_227_15 and k141_98_15.
- ATP [cytosol] + H2O [cytosol] + Sodium [cytosol] => ADP [cytosol] + H+ [cytosol] + Sodium [extracellular space] + Phosphate [cytosol]. Sodium transport out via ABC system (EC 3.6.3.15, 3.6.3.7), encoded by k141_68_102 or (k141_21_4 and k141_21_5).
- H+ + Oxaloacetate => CO2 + Pyruvate in the cytosol. Oxaloacetate decarboxylase (EC 1.1.1.38, 1.1.1.40, 4.1.1.3), encoded by k141_239_16 or k141_260_16 or (k141_150_292 and k141_260_16).
- H+ [cytosol] + 2 Sodium [cytosol] + Oxaloacetate [cytosol] => CO2 [cytosol] + 2 Sodium [periplasm] + Pyruvate [cytosol]. Oxaloacetate decarboxylase sodium pump, encoded by k141_119_2 and k141_260_16.
- Acetaldehyde + H+ + NADH <=> Ethanol + NAD+ in the cytosol. Alcohol dehydrogenase  reverse rxn  acetaldehyde   ethanol (EC 1.1.1.1, 1.1.1.71), encoded by k141_159_12.
- Ethanol + NAD+ <=> Acetaldehyde + H+ + NADH in the cytosol. Alcohol dehydrogenase (ethanol) (EC 1.1.1.1, 1.1.1.71), encoded by k141_235_19 or k141_69_69.

Subsystem: Pyruvate metabolism